One subsystem of Path2Models BMID000000141022, a genome-scale metabolic model of Oenococcus oeni (strain ATCC BAA-331 / PSU-1): 4 reactions and 8 genes.
The model assigns no subsystems; reactions are grouped by the KEGG pathway of their KEGG reaction, so a group may be only a fragment of its pathway. Arrows are two-way because the pipeline did not curate directions.

- H(+) + dTDP-4-dehydro-6-deoxy-L-mannose(2-) + NADPH <=> NADP(+) + dTDP-6-deoxy-beta-L-mannose in the intracellular. dTDP-6-deoxy-L-talose:NADP+ 4-oxidoreductase (EC 1.1.1.133, 1.1.1.134), encoded by OEOE_1445 or MetaCyc_GHNL_1445_MONOMER. KEGG R02776, R02777.
- dTDP-4-dehydro-6-deoxy-L-mannose(2-) <=> dTDP-4-dehydro-6-deoxy-alpha-D-glucose in the intracellular. dTDP-4-dehydro-6-deoxy-D-glucose 3,5-epimerase (EC 5.1.3.13), encoded by OEOE_1448 or MetaCyc_GHNL_1448_MONOMER. KEGG R06514.
- H2O + dTDP-4-dehydro-6-deoxy-alpha-D-glucose <=> dTDP-alpha-D-glucose in the intracellular. dTDPglucose 4,6-hydro-lyase (EC 4.2.1.46), encoded by OEOE_1447 or MetaCyc_GHNL_1447_MONOMER. KEGG R06513.
- H(+) + diphosphate(3-) + dTDP-alpha-D-glucose <=> H(+) + dTTP(3-) + alpha-D-glucose 1-phosphate(2-) in the intracellular. dTTP:alpha-D-glucose-1-phosphate thymidylyltransferase (EC 2.7.7.24, 2.7.7.33), encoded by OEOE_1449 or MetaCyc_GHNL_1449_MONOMER. KEGG R02328.

Subsystem: Polyketide sugar unit biosynthesis